A KEGG organism pathway
Organism: Micavibrio aeruginosavorus EPB (Prokaryotes > Bacteria > Bdellovibrionota > Micavibrio)
Genes are placed on KEGG's reference pathway by orthology. The organism may not use every step.
Only part of this genome's gene assignments is listed here.

[Reaction sequence 1]
1. L-Arginine => L-Ornithine. L-Arginine + H2O <=> L-Ornithine + Urea (R00551, EC 3.5.3.1). Catalysed by arginase: A11S_476.
2. L-Ornithine => Putrescine. L-Ornithine <=> Putrescine + CO2 (R00670, EC 4.1.1.17). Catalysed by ornithine decarboxylase: A11S_1932.

[Reaction sequence 2]
1. L-Proline => (S)-1-Pyrroline-5-carboxylate. L-Proline + Quinone <=> (S)-1-Pyrroline-5-carboxylate + Hydroquinone (R01253, EC 1.5.5.2). Catalysed by RHH-type transcriptional regulator, proline utilization regulon repressor / proline dehydrogenase / delta 1-pyrroline-5-carboxylate dehydrogenase: A11S_203.
2. (S)-1-Pyrroline-5-carboxylate <=> L-Glutamate 5-semialdehyde. L-Glutamate 5-semialdehyde <=> (S)-1-Pyrroline-5-carboxylate + H2O (R03314). Non-enzymatic.
3. L-Glutamate 5-semialdehyde => L-Glutamate. L-Glutamate 5-semialdehyde + NADP+ + H2O <=> L-Glutamate + NADPH + H+ (R13148, EC 1.2.1.88). Catalysed by RHH-type transcriptional regulator, proline utilization regulon repressor / proline dehydrogenase / delta 1-pyrroline-5-carboxylate dehydrogenase: A11S_203.

[Further reactions]
- N4-Acetylaminobutanal => 4-Acetamidobutanoate. N4-Acetylaminobutanal + NAD+ + H2O <=> 4-Acetamidobutanoate + NADH + H+ (R05050, EC 1.2.1.3). Catalysed by aldehyde dehydrogenase (NAD+): A11S_1412.
- gamma-L-Glutamylputrescine => gamma-Glutamyl-gamma-aminobutyraldehyde. gamma-L-Glutamylputrescine + H2O + Oxygen <=> gamma-Glutamyl-gamma-aminobutyraldehyde + Ammonia + Hydrogen peroxide (R07415, EC 1.4.3.-). Catalysed by gamma-glutamylputrescine oxidase: A11S_1024.
- (S)-1-Pyrroline-5-carboxylate <=> L-Proline. L-Proline + NADP+ <=> (S)-1-Pyrroline-5-carboxylate + NADPH + H+ (R01251, EC 1.5.1.2). Catalysed by pyrroline-5-carboxylate reductase: A11S_892.
- (S)-1-Pyrroline-5-carboxylate <=> L-Proline. L-Proline + NAD+ <=> (S)-1-Pyrroline-5-carboxylate + NADH + H+ (R01248, EC 1.5.1.2). Catalysed by pyrroline-5-carboxylate reductase: A11S_892.
- 4-Aminobutyraldehyde => 4-Aminobutanoate. 4-Aminobutyraldehyde + NADP+ + H2O <=> 4-Aminobutanoate + NADPH + H+ (R01986, EC 1.2.1.3). Catalysed by aldehyde dehydrogenase (NAD+): A11S_1412.
- 4-Aminobutyraldehyde => 4-Aminobutanoate. 4-Aminobutyraldehyde + NAD+ + H2O <=> 4-Aminobutanoate + NADH + H+ (R02549, EC 1.2.1.3). Catalysed by aldehyde dehydrogenase (NAD+): A11S_1412.
- L-Glutamate 5-semialdehyde => L-Glutamate. L-Glutamate 5-semialdehyde + NAD+ + H2O <=> L-Glutamate + NADH + H+ (R00245, EC 1.2.1.88). Catalysed by RHH-type transcriptional regulator, proline utilization regulon repressor / proline dehydrogenase / delta 1-pyrroline-5-carboxylate dehydrogenase: A11S_203.
- (S)-1-Pyrroline-5-carboxylate => L-Glutamate. (S)-1-Pyrroline-5-carboxylate + NAD+ + 2 H2O <=> L-Glutamate + NADH + H+ (R00707, EC 1.2.1.88). Catalysed by RHH-type transcriptional regulator, proline utilization regulon repressor / proline dehydrogenase / delta 1-pyrroline-5-carboxylate dehydrogenase: A11S_203.
- L-1-Pyrroline-3-hydroxy-5-carboxylate => Hydroxyproline. Hydroxyproline + NAD+ <=> L-1-Pyrroline-3-hydroxy-5-carboxylate + NADH + H+ (R03291, EC 1.5.1.2). Catalysed by pyrroline-5-carboxylate reductase: A11S_892.
- L-1-Pyrroline-3-hydroxy-5-carboxylate => Hydroxyproline. Hydroxyproline + NADP+ <=> L-1-Pyrroline-3-hydroxy-5-carboxylate + NADPH + H+ (R03293, EC 1.5.1.2). Catalysed by pyrroline-5-carboxylate reductase: A11S_892.
- L-4-Hydroxyglutamate semialdehyde => L-erythro-4-Hydroxyglutamate. L-erythro-4-Hydroxyglutamate + NADH + H+ <=> L-4-Hydroxyglutamate semialdehyde + NAD+ + H2O (R05051, EC 1.2.1.88). Catalysed by RHH-type transcriptional regulator, proline utilization regulon repressor / proline dehydrogenase / delta 1-pyrroline-5-carboxylate dehydrogenase: A11S_203.
- L-erythro-4-Hydroxyglutamate => (4R)-4-Hydroxy-2-oxoglutarate. L-erythro-4-Hydroxyglutamate + 2-Oxoglutarate <=> (4R)-4-Hydroxy-2-oxoglutarate + L-Glutamate (R05052, EC 2.6.1.1). Catalysed by aspartate aminotransferase: A11S_1528, A11S_229.
- L-erythro-4-Hydroxyglutamate => (4R)-4-Hydroxy-2-oxoglutarate. D-Aspartate + (4R)-4-Hydroxy-2-oxoglutarate <=> Oxaloacetate + L-erythro-4-Hydroxyglutamate (R05053, EC 2.6.1.21). Catalysed by D-alanine transaminase: A11S_1215.
- L-1-Pyrroline-3-hydroxy-5-carboxylate => L-erythro-4-Hydroxyglutamate. L-1-Pyrroline-3-hydroxy-5-carboxylate + NAD+ + 2 H2O <=> L-erythro-4-Hydroxyglutamate + NADH + H+ (R04444, EC 1.2.1.88). Catalysed by RHH-type transcriptional regulator, proline utilization regulon repressor / proline dehydrogenase / delta 1-pyrroline-5-carboxylate dehydrogenase: A11S_203.
- L-1-Pyrroline-3-hydroxy-5-carboxylate => L-erythro-4-Hydroxyglutamate. L-1-Pyrroline-3-hydroxy-5-carboxylate + NADP+ + 2 H2O <=> L-erythro-4-Hydroxyglutamate + NADPH + H+ (R04445, EC 1.2.1.88). Catalysed by RHH-type transcriptional regulator, proline utilization regulon repressor / proline dehydrogenase / delta 1-pyrroline-5-carboxylate dehydrogenase: A11S_203.
- Peptide => L-Proline. Peptide + H2O <=> L-Proline + Peptide (R00135, EC 3.4.11.5). Catalysed by proline iminopeptidase: A11S_1124, A11S_1430.

The pathway described above: Arginine and proline metabolism - Micavibrio aeruginosavorus EPB
KEGG pathway man00330
Class: Metabolism > Amino acid metabolism

[Modules complete in this genome]
- Polyamine biosynthesis, arginine => ornithine => putrescine (M00134)
- Proline degradation, proline => glutamate (M00970)
